Vitamin B6 metabolism in an organism or community that the file does not name
Subsystem of bin66.mdl (vicru93/Community-scale-metabolic-modelling-in-AD), a genome-scale metabolic model of an organism or community that the file does not name. It holds 4 reactions and 8 genes.
The model file names no subsystems; reactions are grouped by the subsystem or pathway that their identifiers have in BiGG, VMH, KEGG or MetaCyc, so a group may be only a fragment of its pathway.

1. Pyridoxamine-5'-phosphate:oxygen oxidoreductase (deaminating) (rxn00208_c0), EC 1.4.3.5
   H2O + O2 + Pyridoxamine phosphate -> NH3 + Pyridoxal phosphate + H2O2  (cytosol)
   Genes: A12_bin66_Anotacion_Arquea.CDS.330 and A12_bin66_Anotacion_Arquea.CDS.330_mRNA

2. O-Phospho-4-hydroxy-L-threonine phospho-lyase (adding water) (rxn03446_c0), EC 4.2.3.1
   H2O + 4-(Phosphonooxy)-threonine -> Phosphate + 4-Hydroxy-L-threonine  (cytosol)
   Genes: A12_bin66_Anotacion_Arquea.CDS.1312_mRNA and A12_bin66_Anotacion_Arquea.CDS.1312

3. Pyridoxal 5-phosphate synthase (rxn05144_c0)
   L-Glutamine + Glyceraldehyde3-phosphate + D-Ribulose5-phosphate -> 3 H2O + Phosphate + Pyridoxal phosphate + L-Glutamate + H+  (cytosol)
   Genes: A12_bin66_Anotacion_Arquea.CDS.987 and A12_bin66_Anotacion_Arquea.CDS.975 and A12_bin66_Anotacion_Arquea.CDS.975_mRNA and A12_bin66_Anotacion_Arquea.CDS.987_mRNA

4. Pyridoxine 5-phosphate:oxygen oxidoreductase (deaminating) (rxn00209_c0), EC 1.4.3.5
   O2 + Pyridoxine phosphate -> Pyridoxal phosphate + H2O2  (cytosol)
   Genes: A12_bin66_Anotacion_Arquea.CDS.330 and A12_bin66_Anotacion_Arquea.CDS.330_mRNA